Pathway: Biosynthesis of secondary metabolites - Acetobacter vaccinii (part 1 of 2)
KEGG pathway acek01110
Organism: Acetobacter vaccinii (Prokaryotes > Bacteria > Alphaproteobacteria > Acetobacter)
The steps and any description are KEGG's general ones. This genome's genes are matched to them by orthology.
Only part of this genome's gene assignments is listed here.
Class: Pathway map

[Valine/isoleucine biosynthesis, pyruvate => valine / 2-oxobutanoate => isoleucine (module M00019, complete in this genome)]
Step 1: Pyruvate <=> (S)-2-Acetolactate. (S)-2-Acetolactate + CO2 <=> 2 Pyruvate (R00226, EC 2.2.1.6). Catalysed by acetolactate synthase I/II/III large subunit: ilvB (FLP30_08260); acetolactate synthase I/III small subunit: ilvN (FLP30_08265).
Step 2: (S)-2-Acetolactate <=> 3-Hydroxy-3-methyl-2-oxobutanoic acid (R05071, EC 1.1.1.86). Catalysed by ketol-acid reductoisomerase: ilvC (FLP30_08270).
Step 3: 3-Hydroxy-3-methyl-2-oxobutanoic acid <=> (R)-2,3-Dihydroxy-3-methylbutanoate. (R)-2,3-Dihydroxy-3-methylbutanoate + NADP+ <=> 3-Hydroxy-3-methyl-2-oxobutanoic acid + NADPH + H+ (R04440, EC 1.1.1.86). Catalysed by ketol-acid reductoisomerase: ilvC.
* Alternative to steps 2-3: (S)-2-Acetolactate => (R)-2,3-Dihydroxy-3-methylbutanoate. (R)-2,3-Dihydroxy-3-methylbutanoate + NADP+ <=> (S)-2-Acetolactate + NADPH + H+ (R04439, EC 1.1.1.86). Catalysed by ketol-acid reductoisomerase: ilvC.
Step 4: (R)-2,3-Dihydroxy-3-methylbutanoate <=> 3-Methyl-2-oxobutanoic acid. (R)-2,3-Dihydroxy-3-methylbutanoate <=> 3-Methyl-2-oxobutanoic acid + H2O (R04441, EC 4.2.1.9). Catalysed by dihydroxy-acid dehydratase: ilvD (FLP30_05615).
Step 5: 3-Methyl-2-oxobutanoic acid <=> L-Valine. Reaction R01214.
Step 6: New starting compound: 2-Oxobutanoate <=> (S)-2-Aceto-2-hydroxybutanoate. Pyruvate + 2-Oxobutanoate <=> (S)-2-Aceto-2-hydroxybutanoate + CO2 (R08648, EC 2.2.1.6). Catalysed by acetolactate synthase I/II/III large subunit: ilvB; acetolactate synthase I/III small subunit: ilvN.
Step 7: (S)-2-Aceto-2-hydroxybutanoate <=> (R)-3-Hydroxy-3-methyl-2-oxopentanoate (R05069, EC 1.1.1.86). Catalysed by ketol-acid reductoisomerase: ilvC.
Step 8: (R)-3-Hydroxy-3-methyl-2-oxopentanoate <=> (R)-2,3-Dihydroxy-3-methylpentanoate. (R)-2,3-Dihydroxy-3-methylpentanoate + NADP+ <=> (R)-3-Hydroxy-3-methyl-2-oxopentanoate + NADPH + H+ (R05068, EC 1.1.1.86). Catalysed by ketol-acid reductoisomerase: ilvC.
Step 9: (R)-2,3-Dihydroxy-3-methylpentanoate <=> (S)-3-Methyl-2-oxopentanoic acid. (R)-2,3-Dihydroxy-3-methylpentanoate <=> (S)-3-Methyl-2-oxopentanoic acid + H2O (R05070, EC 4.2.1.9). Catalysed by dihydroxy-acid dehydratase: ilvD.
Step 10: (S)-3-Methyl-2-oxopentanoic acid <=> L-Isoleucine. Reaction R02199.

[Shikimate pathway, phosphoenolpyruvate + erythrose-4P => chorismate (module M00022, complete in this genome)]
Step 1: Phosphoenolpyruvate + D-Erythrose 4-phosphate <=> 2-Dehydro-3-deoxy-D-arabino-heptonate 7-phosphate. Phosphoenolpyruvate + D-Erythrose 4-phosphate + H2O <=> 2-Dehydro-3-deoxy-D-arabino-heptonate 7-phosphate + Orthophosphate (R01826, EC 2.5.1.54). Catalysed by 3-deoxy-7-phosphoheptulonate synthase: FLP30_08325.
Step 2: 2-Dehydro-3-deoxy-D-arabino-heptonate 7-phosphate <=> 3-Dehydroquinate. 2-Dehydro-3-deoxy-D-arabino-heptonate 7-phosphate <=> 3-Dehydroquinate + Orthophosphate (R03083, EC 4.2.3.4). Catalysed by shikimate kinase / 3-dehydroquinate synthase: FLP30_01205.
Step 3: 3-Dehydroquinate <=> 3-Dehydroshikimate. 3-Dehydroquinate <=> 3-Dehydroshikimate + H2O (R03084, EC 4.2.1.10). Catalysed by 3-dehydroquinate dehydratase II: aroQ (FLP30_05405).
Step 4: 3-Dehydroshikimate <=> Shikimate. Reaction R02413.
Step 5: Shikimate <=> Shikimate 3-phosphate. ATP + Shikimate <=> ADP + Shikimate 3-phosphate (R02412, EC 2.7.1.71). Catalysed by shikimate kinase / 3-dehydroquinate synthase: FLP30_01205.
Step 6: Shikimate 3-phosphate <=> 5-O-(1-Carboxyvinyl)-3-phosphoshikimate. Phosphoenolpyruvate + Shikimate 3-phosphate <=> Orthophosphate + 5-O-(1-Carboxyvinyl)-3-phosphoshikimate (R03460, EC 2.5.1.19). Catalysed by 3-phosphoshikimate 1-carboxyvinyltransferase: aroA (FLP30_03990).
Step 7: 5-O-(1-Carboxyvinyl)-3-phosphoshikimate <=> Chorismate. 5-O-(1-Carboxyvinyl)-3-phosphoshikimate <=> Chorismate + Orthophosphate (R01714, EC 4.2.3.5). Catalysed by chorismate synthase: aroC (FLP30_12090).

[Tryptophan biosynthesis, chorismate => tryptophan (module M00023, complete in this genome)]
Step 1: Chorismate <=> Anthranilate. Chorismate + Ammonia <=> Anthranilate + Pyruvate + H2O (R00985, EC 4.1.3.27). Catalysed by anthranilate synthase component I: trpE (FLP30_11755); anthranilate synthase component II: FLP30_11760. Alternatively: Chorismate + L-Glutamine <=> Anthranilate + Pyruvate + L-Glutamate (R00986, EC 4.1.3.27). Catalysed by anthranilate synthase component I: trpE; anthranilate synthase component II: FLP30_11760.
Step 2: Anthranilate <=> N-(5-Phospho-D-ribosyl)anthranilate. N-(5-Phospho-D-ribosyl)anthranilate + Diphosphate <=> Anthranilate + 5-Phospho-alpha-D-ribose 1-diphosphate (R01073, EC 2.4.2.18). Catalysed by anthranilate phosphoribosyltransferase: trpD (FLP30_11765).
Step 3: N-(5-Phospho-D-ribosyl)anthranilate <=> 1-(2-Carboxyphenylamino)-1-deoxy-D-ribulose 5-phosphate (R03509, EC 5.3.1.24). Catalysed by phosphoribosylanthranilate isomerase: FLP30_07795.
Step 4: 1-(2-Carboxyphenylamino)-1-deoxy-D-ribulose 5-phosphate <=> Indoleglycerol phosphate. 1-(2-Carboxyphenylamino)-1-deoxy-D-ribulose 5-phosphate <=> Indoleglycerol phosphate + CO2 + H2O (R03508, EC 4.1.1.48). Catalysed by indole-3-glycerol phosphate synthase: trpC (FLP30_11770).
Step 5: Indoleglycerol phosphate <=> L-Tryptophan. L-Serine + Indoleglycerol phosphate <=> L-Tryptophan + D-Glyceraldehyde 3-phosphate + H2O (R02722, EC 4.2.1.20). Catalysed by tryptophan synthase alpha chain: FLP30_02355; tryptophan synthase beta chain: trpB (FLP30_02360).

[dTDP-L-Rha biosynthesis, Glc-1P => dTDP-L-Rha (module M00793, complete in this genome)]
Step 1: D-Glucose 1-phosphate <=> dTDP-glucose. dTTP + D-Glucose 1-phosphate <=> Diphosphate + dTDP-glucose (R02328, EC 2.7.7.24). Catalysed by glucose-1-phosphate thymidylyltransferase: rfbA (FLP30_11520).
Step 2: dTDP-glucose <=> dTDP-4-oxo-6-deoxy-D-glucose. dTDP-glucose <=> dTDP-4-oxo-6-deoxy-D-glucose + H2O (R06513, EC 4.2.1.46). Catalysed by dTDP-glucose 4,6-dehydratase: rfbB (FLP30_06280).
Step 3: dTDP-4-oxo-6-deoxy-D-glucose <=> dTDP-4-dehydro-beta-L-rhamnose (R06514, EC 5.1.3.13). Catalysed by dTDP-4-dehydrorhamnose 3,5-epimerase: rfbC (FLP30_11515).
Step 4: dTDP-4-dehydro-beta-L-rhamnose <=> dTDP-L-rhamnose. dTDP-L-rhamnose + NADP+ <=> dTDP-4-dehydro-beta-L-rhamnose + NADPH + H+ (R02777, EC 1.1.1.133). Catalysed by dTDP-4-dehydrorhamnose reductase: rfbD (FLP30_06285).

[Leucine biosynthesis, 2-oxoisovalerate => 2-oxoisocaproate (module M00432, complete in this genome)]
Step 1: 3-Methyl-2-oxobutanoic acid + Acetyl-CoA <=> alpha-Isopropylmalate. Reaction R01213.
Step 2: alpha-Isopropylmalate <=> (2R,3S)-3-Isopropylmalate. alpha-Isopropylmalate <=> 2-Isopropylmaleate + H2O (R03968, EC 4.2.1.33). Catalysed by 3-isopropylmalate/(R)-2-methylmalate dehydratase large subunit: leuC (FLP30_10040); 3-isopropylmalate/(R)-2-methylmalate dehydratase small subunit: leuD (FLP30_10045). Then: (2R,3S)-3-Isopropylmalate <=> 2-Isopropylmaleate + H2O (R04001, EC 4.2.1.33). Catalysed by 3-isopropylmalate/(R)-2-methylmalate dehydratase large subunit: leuC; 3-isopropylmalate/(R)-2-methylmalate dehydratase small subunit: leuD.
Step 3: (2R,3S)-3-Isopropylmalate => 4-Methyl-2-oxopentanoate. (2R,3S)-3-Isopropylmalate + NAD+ <=> (2S)-2-Isopropyl-3-oxosuccinate + NADH + H+ (R04426, EC 1.1.1.85). Catalysed by 3-isopropylmalate dehydrogenase: leuB (FLP30_10050). Then: 4-Methyl-2-oxopentanoate + CO2 <=> (2S)-2-Isopropyl-3-oxosuccinate (R01652). Non-enzymatic.

[Cysteine biosynthesis, serine => cysteine (module M00021, complete in this genome)]
Step 1: L-Serine <=> O-Acetyl-L-serine. L-Serine + Acetyl-CoA <=> O-Acetyl-L-serine + CoA (R00586, EC 2.3.1.30). Catalysed by serine O-acetyltransferase: cysE (FLP30_09475).
Step 2: O-Acetyl-L-serine + Hydrogen sulfide <=> L-Cysteine. O-Acetyl-L-serine + Hydrogen sulfide <=> L-Cysteine + Acetate (R00897, EC 2.5.1.47). Catalysed by cysteine synthase: cysK (FLP30_01385), FLP30_02650.

[Histidine biosynthesis, PRPP => histidine (module M00026, partly present)]
Step 1: 5-Phospho-alpha-D-ribose 1-diphosphate <=> 1-(5-Phospho-D-ribosyl)-ATP. 1-(5-Phospho-D-ribosyl)-ATP + Diphosphate <=> ATP + 5-Phospho-alpha-D-ribose 1-diphosphate (R01071, EC 2.4.2.17). Catalysed by ATP phosphoribosyltransferase regulatory subunit: FLP30_02340.
Step 2: 1-(5-Phospho-D-ribosyl)-ATP <=> Phosphoribosyl-AMP. 1-(5-Phospho-D-ribosyl)-ATP + H2O <=> Phosphoribosyl-AMP + Diphosphate (R04035, EC 3.6.1.31). Catalysed by phosphoribosyl-ATP pyrophosphohydrolase: FLP30_06345.
Step 3: Phosphoribosyl-AMP <=> 5-(5-Phospho-D-ribosylaminoformimino)-1-(5-phosphoribosyl)-imidazole-4-carboxamide. Phosphoribosyl-AMP + H2O <=> 5-(5-Phospho-D-ribosylaminoformimino)-1-(5-phosphoribosyl)-imidazole-4-carboxamide (R04037, EC 3.5.4.19). Catalysed by phosphoribosyl-AMP cyclohydrolase: hisI (FLP30_09925), hisI (FLP30_10615).
Step 4: 5-(5-Phospho-D-ribosylaminoformimino)-1-(5-phosphoribosyl)-imidazole-4-carboxamide <=> N-(5'-Phospho-D-1'-ribulosylformimino)-5-amino-1-(5''-phospho-D-ribosyl)-4-imidazolecarboxamide. Reaction R04640.
Step 5: N-(5'-Phospho-D-1'-ribulosylformimino)-5-amino-1-(5''-phospho-D-ribosyl)-4-imidazolecarboxamide <=> D-erythro-1-(Imidazol-4-yl)glycerol 3-phosphate. N-(5'-Phospho-D-1'-ribulosylformimino)-5-amino-1-(5''-phospho-D-ribosyl)-4-imidazolecarboxamide + L-Glutamine <=> D-erythro-1-(Imidazol-4-yl)glycerol 3-phosphate + 1-(5'-Phosphoribosyl)-5-amino-4-imidazolecarboxamide + L-Glutamate (R04558, EC 4.3.2.10). Catalysed by imidazole glycerol-phosphate synthase subunit HisF: hisF (FLP30_06340); imidazole glycerol-phosphate synthase subunit HisH: hisH (FLP30_06330).
Step 6: D-erythro-1-(Imidazol-4-yl)glycerol 3-phosphate <=> 3-(Imidazol-4-yl)-2-oxopropyl phosphate. D-erythro-1-(Imidazol-4-yl)glycerol 3-phosphate <=> 3-(Imidazol-4-yl)-2-oxopropyl phosphate + H2O (R03457, EC 4.2.1.19). Catalysed by imidazoleglycerol-phosphate dehydratase: hisB (FLP30_06325).
Step 7: 3-(Imidazol-4-yl)-2-oxopropyl phosphate <=> L-Histidinol phosphate. L-Histidinol phosphate + 2-Oxoglutarate <=> 3-(Imidazol-4-yl)-2-oxopropyl phosphate + L-Glutamate (R03243, EC 2.6.1.9). Catalysed by histidinol-phosphate aminotransferase: FLP30_07675.
Step 8: L-Histidinol phosphate <=> L-Histidinol. L-Histidinol phosphate + H2O <=> L-Histidinol + Orthophosphate (R03013, EC 3.1.3.15). Catalysed by histidinol-phosphatase: hisN (FLP30_11910).
Step 9: L-Histidinol <=> L-Histidinal. L-Histidinol + NAD+ <=> L-Histidinal + NADH + H+ (R03012, EC 1.1.1.23). Catalysed by histidinol dehydrogenase: hisD (FLP30_07940).
Step 10: L-Histidinal <=> L-Histidine. L-Histidinal + H2O + NAD+ <=> L-Histidine + NADH + H+ (R01163, EC 1.1.1.23). Catalysed by histidinol dehydrogenase: hisD.

[Riboflavin biosynthesis, plants and bacteria, GTP => riboflavin/FMN/FAD (module M00125, partly present)]
Step 1: GTP <=> 2,5-Diamino-6-(5-phospho-D-ribosylamino)pyrimidin-4(3H)-one. GTP + 4 H2O <=> Formate + 2,5-Diamino-6-(5-phospho-D-ribosylamino)pyrimidin-4(3H)-one + 2 Orthophosphate (R00425, EC 3.5.4.25). Catalysed by 3,4-dihydroxy 2-butanone 4-phosphate synthase / GTP cyclohydrolase II: ribB (FLP30_09340).
Step 2: 2,5-Diamino-6-(5-phospho-D-ribosylamino)pyrimidin-4(3H)-one <=> 5-Amino-6-(5'-phosphoribosylamino)uracil. 2,5-Diamino-6-(5-phospho-D-ribosylamino)pyrimidin-4(3H)-one + H2O <=> 5-Amino-6-(5'-phosphoribosylamino)uracil + Ammonia (R03459, EC 3.5.4.26). Catalysed by diaminohydroxyphosphoribosylaminopyrimidine deaminase / 5-amino-6-(5-phosphoribosylamino)uracil reductase: ribD (FLP30_09330).
Step 3: 5-Amino-6-(5'-phosphoribosylamino)uracil <=> 5-Amino-6-(5'-phospho-D-ribitylamino)uracil. 5-Amino-6-(5'-phospho-D-ribitylamino)uracil + NADP+ <=> 5-Amino-6-(5'-phosphoribosylamino)uracil + NADPH + H+ (R03458, EC 1.1.1.193). Catalysed by diaminohydroxyphosphoribosylaminopyrimidine deaminase / 5-amino-6-(5-phosphoribosylamino)uracil reductase: ribD.
Step 4: 5-Amino-6-(5'-phospho-D-ribitylamino)uracil <=> 5-Amino-6-(1-D-ribitylamino)uracil. Reaction R07280.
Step 5: New starting compound: D-Ribulose 5-phosphate <=> L-3,4-Dihydroxybutan-2-one 4-phosphate. D-Ribulose 5-phosphate <=> L-3,4-Dihydroxybutan-2-one 4-phosphate + Formate (R07281, EC 4.1.99.12). Catalysed by 3,4-dihydroxy 2-butanone 4-phosphate synthase / GTP cyclohydrolase II: ribB.
Step 6: 5-Amino-6-(1-D-ribitylamino)uracil + L-3,4-Dihydroxybutan-2-one 4-phosphate <=> 6,7-Dimethyl-8-(D-ribityl)lumazine. 5-Amino-6-(1-D-ribitylamino)uracil + L-3,4-Dihydroxybutan-2-one 4-phosphate <=> 6,7-Dimethyl-8-(D-ribityl)lumazine + 2 H2O + Orthophosphate (R04457, EC 2.5.1.78). Catalysed by 6,7-dimethyl-8-ribityllumazine synthase: FLP30_09345.
Step 7: 6,7-Dimethyl-8-(D-ribityl)lumazine <=> Riboflavin. 2 6,7-Dimethyl-8-(D-ribityl)lumazine <=> Riboflavin + 5-Amino-6-(1-D-ribitylamino)uracil (R00066, EC 2.5.1.9). Catalysed by riboflavin synthase: FLP30_09335.
Step 8: Riboflavin <=> FMN. ATP + Riboflavin <=> ADP + FMN (R00549, EC 2.7.1.26). Catalysed by riboflavin kinase / FMN adenylyltransferase: FLP30_01435.
Step 9: FMN <=> FAD. ATP + FMN <=> Diphosphate + FAD (R00161, EC 2.7.7.2). Catalysed by riboflavin kinase / FMN adenylyltransferase: FLP30_01435.

[C5 isoprenoid biosynthesis, non-mevalonate pathway (module M00096, partly present)]
Step 1: D-Glyceraldehyde 3-phosphate + Pyruvate <=> 1-Deoxy-D-xylulose 5-phosphate. Pyruvate + D-Glyceraldehyde 3-phosphate <=> 1-Deoxy-D-xylulose 5-phosphate + CO2 (R05636, EC 2.2.1.7). Catalysed by 1-deoxy-D-xylulose-5-phosphate synthase: dxs (FLP30_07535), dxs (FLP30_09165).
Step 2: 1-Deoxy-D-xylulose 5-phosphate <=> 2-C-Methyl-D-erythritol 4-phosphate. Reaction R05688.
Step 3: 2-C-Methyl-D-erythritol 4-phosphate <=> 4-(Cytidine 5'-diphospho)-2-C-methyl-D-erythritol. 2-C-Methyl-D-erythritol 4-phosphate + CTP <=> 4-(Cytidine 5'-diphospho)-2-C-methyl-D-erythritol + Diphosphate (R05633, EC 2.7.7.60). Catalysed by 2-C-methyl-D-erythritol 4-phosphate cytidylyltransferase / 2-C-methyl-D-erythritol 2,4-cyclodiphosphate synthase: ispF (FLP30_09855).
Step 4: 4-(Cytidine 5'-diphospho)-2-C-methyl-D-erythritol <=> 2-Phospho-4-(cytidine 5'-diphospho)-2-C-methyl-D-erythritol. Reaction R05634.
Step 5: 2-Phospho-4-(cytidine 5'-diphospho)-2-C-methyl-D-erythritol <=> 2-C-Methyl-D-erythritol 2,4-cyclodiphosphate. 2-Phospho-4-(cytidine 5'-diphospho)-2-C-methyl-D-erythritol <=> 2-C-Methyl-D-erythritol 2,4-cyclodiphosphate + CMP (R05637, EC 4.6.1.12). Catalysed by 2-C-methyl-D-erythritol 4-phosphate cytidylyltransferase / 2-C-methyl-D-erythritol 2,4-cyclodiphosphate synthase: ispF.
Step 6: 2-C-Methyl-D-erythritol 2,4-cyclodiphosphate <=> 1-Hydroxy-2-methyl-2-butenyl 4-diphosphate. 2-C-Methyl-D-erythritol 2,4-cyclodiphosphate + 2 Reduced ferredoxin <=> 1-Hydroxy-2-methyl-2-butenyl 4-diphosphate + H2O + 2 Oxidized ferredoxin (R08689, EC 1.17.7.1). Catalysed by (E)-4-hydroxy-3-methylbut-2-enyl-diphosphate synthase: ispG (FLP30_12200). Alternatively: 1-Hydroxy-2-methyl-2-butenyl 4-diphosphate + H2O + Oxidized flavodoxin <=> 2-C-Methyl-D-erythritol 2,4-cyclodiphosphate + Reduced flavodoxin (R10859, EC 1.17.7.3). Catalysed by (E)-4-hydroxy-3-methylbut-2-enyl-diphosphate synthase: ispG.
Step 7: 1-Hydroxy-2-methyl-2-butenyl 4-diphosphate <=> Isopentenyl diphosphate. 1-Hydroxy-2-methyl-2-butenyl 4-diphosphate + 2 Reduced ferredoxin + 2 H+ <=> Isopentenyl diphosphate + 2 Oxidized ferredoxin + H2O (R05884, EC 1.17.7.4). Catalysed by 4-hydroxy-3-methylbut-2-en-1-yl diphosphate reductase: ispH (FLP30_08000).
Step 8: Isopentenyl diphosphate <=> Dimethylallyl diphosphate. Reaction R01123.

[Siroheme biosynthesis, glutamyl-tRNA => siroheme (module M00846, partly present)]
Step 1: L-Glutamyl-tRNA(Glu) <=> (S)-4-Amino-5-oxopentanoate. Reaction R04109.
Step 2: (S)-4-Amino-5-oxopentanoate <=> 5-Aminolevulinate. Reaction R02272.
Step 3: 5-Aminolevulinate <=> Porphobilinogen. 2 5-Aminolevulinate <=> Porphobilinogen + 2 H2O (R00036, EC 4.2.1.24). Catalysed by porphobilinogen synthase: hemB (FLP30_08215).
Step 4: Porphobilinogen <=> Hydroxymethylbilane. 4 Porphobilinogen + H2O <=> Hydroxymethylbilane + 4 Ammonia (R00084, EC 2.5.1.61). Catalysed by hydroxymethylbilane synthase: hemC (FLP30_01155).
Step 5: Hydroxymethylbilane <=> Uroporphyrinogen III. Reaction R03165.
Step 6: Uroporphyrinogen III <=> Precorrin 2. 2 S-Adenosyl-L-methionine + Uroporphyrinogen III <=> 2 S-Adenosyl-L-homocysteine + Precorrin 2 (R03194, EC 2.1.1.107). Catalysed by uroporphyrin-III C-methyltransferase / precorrin-2 dehydrogenase / sirohydrochlorin ferrochelatase: cobA (FLP30_06745).
Step 7: Precorrin 2 <=> Sirohydrochlorin. Precorrin 2 + NAD+ <=> Sirohydrochlorin + NADH + H+ (R03947, EC 1.3.1.76). Catalysed by uroporphyrin-III C-methyltransferase / precorrin-2 dehydrogenase / sirohydrochlorin ferrochelatase: cobA.
Step 8: Sirohydrochlorin <=> Siroheme. Siroheme + 2 H+ <=> Fe2+ + Sirohydrochlorin (R02864, EC 4.99.1.4). Catalysed by uroporphyrin-III C-methyltransferase / precorrin-2 dehydrogenase / sirohydrochlorin ferrochelatase: cobA.

[Ornithine-ammonia cycle (module M00978, partly present)]
Step 1: Ammonia <=> L-Glutamine. ATP + L-Glutamate + Ammonia <=> ADP + Orthophosphate + L-Glutamine (R00253, EC 6.3.1.2). Catalysed by glutamine synthetase: glnA (FLP30_01945), glnT (FLP30_07220), FLP30_09655.
Step 2: L-Glutamine <=> Carbamoyl phosphate. 2 ATP + L-Glutamine + HCO3- + H2O <=> 2 ADP + Orthophosphate + L-Glutamate + Carbamoyl phosphate (R00575, EC 6.3.5.5). Catalysed by carbamoyl-phosphate synthase large subunit: carB (FLP30_00220); carbamoyl-phosphate synthase small subunit: carA (FLP30_00215).
Step 3: Carbamoyl phosphate <=> L-Citrulline. Carbamoyl phosphate + L-Ornithine <=> Orthophosphate + L-Citrulline (R01398, EC 2.1.3.3). Catalysed by ornithine carbamoyltransferase: argF (FLP30_01475).
Step 4: L-Citrulline <=> N-(L-Arginino)succinate. ATP + L-Citrulline + L-Aspartate <=> AMP + Diphosphate + N-(L-Arginino)succinate (R01954, EC 6.3.4.5). Catalysed by argininosuccinate synthase: FLP30_09145.
Step 5: N-(L-Arginino)succinate <=> L-Arginine. N-(L-Arginino)succinate <=> Fumarate + L-Arginine (R01086, EC 4.3.2.1). Catalysed by argininosuccinate lyase: argH (FLP30_01045).
Step 6: L-Arginine <=> CO2 + Ammonia. Reaction R13308.

[Heme biosynthesis, animals and fungi, glycine => heme (module M00868, partly present)]
Step 1: Glycine <=> 5-Aminolevulinate. Succinyl-CoA + Glycine <=> 5-Aminolevulinate + CoA + CO2 (R00830, EC 2.3.1.37). Catalysed by 5-aminolevulinate synthase: hemA (FLP30_05845).
Step 2: 5-Aminolevulinate <=> Porphobilinogen. Reaction R00036 (hemB), as in step 3 of module M00846.
Step 3: Porphobilinogen <=> Hydroxymethylbilane. Reaction R00084 (hemC), as in step 4 of module M00846.
Step 4: Hydroxymethylbilane <=> Uroporphyrinogen III. Reaction R03165.
Step 5: Uroporphyrinogen III <=> Coproporphyrinogen III. Reaction R03197.
Step 6: Coproporphyrinogen III <=> Protoporphyrinogen IX. Coproporphyrinogen III + Oxygen <=> Protoporphyrinogen IX + 2 CO2 + 2 H2O (R03220, EC 1.3.3.3). Catalysed by coproporphyrinogen III oxidase: hemF (FLP30_01110).
Step 7: Protoporphyrinogen IX <=> Protoporphyrin. Reaction R03222.
Step 8: Protoporphyrin <=> Heme. Reaction R00310.

[Further reactions]
* Coproporphyrinogen III <=> Protoporphyrinogen IX. Coproporphyrinogen III + 2 S-Adenosyl-L-methionine <=> Protoporphyrinogen IX + 2 CO2 + 2 L-Methionine + 2 5'-Deoxyadenosine (R06895, EC 1.3.98.3). Catalysed by oxygen-independent coproporphyrinogen III oxidase: hemN (FLP30_04550).
* Glycolate + Oxygen <=> Glyoxylate + Hydrogen peroxide (R00475, EC 1.1.3.15). Catalysed by glycolate dehydrogenase FAD-linked subunit: FLP30_07465; glycolate dehydrogenase iron-sulfur subunit: glcF (FLP30_07475).
* Glycine <=> L-Serine. 5,10-Methylenetetrahydrofolate + Glycine + H2O <=> Tetrahydrofolate + L-Serine (R00945, EC 2.1.2.1). Catalysed by glycine hydroxymethyltransferase: FLP30_08225.
* Hydroxypyruvate <=> D-Glycerate. D-Glycerate + NAD+ <=> Hydroxypyruvate + NADH + H+ (R01388, EC 1.1.1.81). Catalysed by glyoxylate/hydroxypyruvate reductase: FLP30_02090.
* Hydroxypyruvate <=> D-Glycerate. D-Glycerate + NADP+ <=> Hydroxypyruvate + NADPH + H+ (R01392, EC 1.1.1.79, 1.1.1.81). Catalysed by glyoxylate/hydroxypyruvate reductase: FLP30_02090.
* Glycine <=> Ammonia. Glycine + Tetrahydrofolate + NAD+ <=> 5,10-Methylenetetrahydrofolate + Ammonia + CO2 + NADH + H+ (R01221, EC 1.4.1.27). Catalysed by glycine cleavage system P protein (glycine dehydrogenase): gcvP (FLP30_05005); glycine cleavage system T protein (aminomethyltransferase): gcvT (FLP30_05015); glycine cleavage system H protein: gcvH (FLP30_05010).
* 4-Hydroxybenzoate + all-trans-Polyprenyl diphosphate <=> 4-Hydroxy-3-polyprenylbenzoate. all-trans-Polyprenyl diphosphate + 4-Hydroxybenzoate <=> 4-Hydroxy-3-polyprenylbenzoate + Diphosphate (R05000, EC 2.5.1.39). Catalysed by 4-hydroxybenzoate polyprenyltransferase: ubiA (FLP30_09985).
* 2-Polyprenyl-6-hydroxyphenol <=> 2-Polyprenyl-6-methoxyphenol. 2-Polyprenyl-6-hydroxyphenol + S-Adenosyl-L-methionine <=> 2-Polyprenyl-6-methoxyphenol + S-Adenosyl-L-homocysteine (R08769, EC 2.1.1.222). Catalysed by 2-polyprenyl-6-hydroxyphenyl methylase / 3-demethylubiquinone-9 3-methyltransferase: ubiG (FLP30_12220).
